One subsystem of AGORA 1.03 Aggregatibacter aphrophilus NJ8700, a genome-scale metabolic model of Aggregatibacter aphrophilus NJ8700: 11 reactions and 9 genes.

1. Erythrose 4-phosphate dehydrogenase, EC 1.2.1.72
   D-Erythrose 4-phosphate + H2O + NAD+ ⇌ 4-Phospho-D-erythronate + 2 H+ + NADH  (cytosol)
   Genes: 634176.4.peg.1326

2. Erythronate 4-phosphate (4per) dehydrogenase, EC 1.1.1.290
   4-Phospho-D-erythronate + NAD+ ⇌ H+ + NADH + 2-Oxo-3-hydroxy-4-phosphobutanoate  (cytosol)
   Genes: 634176.4.peg.2204

3. O-Phospho-4-hydroxy-L-threonine:2-oxoglutarate aminotransferase, EC 2.6.1.52
   L-glutamate(1-) + 2-Oxo-3-hydroxy-4-phosphobutanoate ⇌ 2-Oxoglutarate + O-Phospho-4-hydroxy-L-threonine  (cytosol)
   Genes: 634176.4.peg.1176

4. 4-Hydroxy-L-threonine synthase, EC 4.2.3, 4.2.3.1
   H2O + O-Phospho-4-hydroxy-L-threonine → 4-Hydroxy-L-threonine + phosphate  (cytosol)
   Genes: g.2675.peg.589

5. Pyridoxine 5-phosphate synthase
   1-deoxy-D-xylulose 5-phosphate + NAD+ + O-Phospho-4-hydroxy-L-threonine → CO2 + 2 H2O + H+ + NADH + Pyridoxine 5-phosphate + phosphate  (cytosol)

6. Pyridoxine 5-Phosphate Oxidase
   O2 + Pyridoxine 5-phosphate → Hydrogen peroxide + Pyridoxal 5-phosphate  (cytosol)
   Genes: g.2675.peg.885

7. pyridoxine 5-phosphate oxidase (anaerboic
   NAD+ + Pyridoxine 5-phosphate → H+ + NADH + Pyridoxal 5-phosphate  (cytosol)
   Genes: 634176.4.peg.1566

8. Pyridoxamine Kinase, EC 2.7.1.35
   ATP + Pyridoxamine → ADP + H+ + Pyridoxamine 5-phosphate  (cytosol)
   Genes: g.2675.peg.1165 or g.2675.peg.744

9. Pyridoxamine 5-Phosphate Oxidase
   H2O + O2 + Pyridoxamine 5-phosphate → Hydrogen peroxide + Ammonium + Pyridoxal 5-phosphate  (cytosol)
   Genes: 634176.4.peg.1566

10. Pyridoxal Kinase, EC 2.7.1.35
   ATP + Pyridoxal → ADP + H+ + Pyridoxal 5-phosphate  (cytosol)
   Genes: 634176.4.peg.434

11. Pyridoxine Kinase, EC 2.7.1.35
   ATP + Pyridoxine → ADP + H+ + Pyridoxine 5-phosphate  (cytosol)
   Genes: g.2675.peg.1165 or g.2675.peg.744

Subsystem: Vitamin B6 metabolism